One subsystem of 862517.3 (emmamglass/ProbioticsAndWomensHealth), a genome-scale metabolic model of Peptoniphilus duerdenii ATCC BAA-1640: 9 reactions and 7 genes.
The model file names no subsystems; reactions are grouped by the subsystem or pathway that their identifiers have in BiGG, VMH, KEGG or MetaCyc, so a group may be only a fragment of its pathway.
Gene identifiers with a prefix, such as hor:Hore_01660, appear to be sequence matches in KEGG and can belong to other species.

1. CoA:apo-[acyl-carrier-protein] pantetheinephosphotransferase, EC 2.7.8.-, 2.7.8.7
   CoA + apo-ACP ⇌ Adenosine 3-5-bisphosphate + ACP  (cytosol)
   Genes: hor:Hore_01660 or lacy:A4V08_33050

2. ATP:pantothenate 4'-phosphotransferase, EC 2.7.1.33, 2.7.1.34
   Pantetheine + ATP ⇌ Phosphopantetheine + ADP + H+  (cytosol)
   Genes: spei:EHW89_04870

3. Pantetheine-Phosphate Adenylyltransferase, EC 2.7.7.3
   ATP + Phosphopantetheine → Dephospho-CoA + PPi  (cytosol)
   Genes: ped:ING2D1G_0661

4. Dephospho-Coa Kinase, EC 2.7.1.24
   ATP + Dephospho-CoA → ADP + CoA + H+  (cytosol)
   Genes: phar:NCTC13077_01113

5. ATP:pantothenate 4'-phosphotransferase, EC 2.7.1.33
   PAN + ATP ⇌ 4-phosphopantothenate + ADP + H+  (cytosol)
   Genes: spei:EHW89_04870

6. ATP:pantothenate 4'-phosphotransferase, EC 2.7.1.33
   N-Pantothenoylcysteine + ATP ⇌ (R)-4'-Phosphopantothenoyl-L-cysteine + ADP + H+  (cytosol)
   Genes: spei:EHW89_04870

7. N-[(R)-4'-Phosphopantothenoyl]-L-cysteine carboxy-lyase, EC 4.1.1.36
   (R)-4'-Phosphopantothenoyl-L-cysteine + H+ → CO2 + Phosphopantetheine  (cytosol)

8. (R)-Pantoate:NADP+ 2-oxidoreductase, EC 1.1.1.169
   Pantoate + NADP ⇌ 2-Dehydropantoate + NADPH + H+  (cytosol)
   Genes: shi:Shel_16020

9. 2,3-Dihydroxy-3-methylbutanoate hydro-lyase, EC 4.2.1.9
   2,3-Dihydroxy-isovalerate → H2O + 3-Methyl-2-oxobutanoate  (cytosol)
   Genes: ful:C4N20_06360

Subsystem: Pantothenate and CoA biosynthesis